Arnold2014_WT_Cntl_Loopless_100140 (HAHerrmann/FluxSamplingCol0Fum2): biomass reaction
Organism: Arabidopsis thaliana
4 reactions.

reaction | equation | compartment | EC | gene rule | PMID
Bio_AA: Amino acid composition | Isoleucine + Leucine + Tyrosine + Glycine + Phenylalanine + Tryptophan + Asparagine + Glutamate + Cysteine + Aspartate + Methionine + Proline + Histidine + Serine + Arginine + Threonine + Alanine + Glutamine + Lysine + Valine -> | cytosol | - | - | - Closed in the default model.
Bio_CLim: Carbon limiting biomass | 27.9121 Cysteine [cytosol] + 33.8494 Glucose [cytosol] + 1.30199 Succinate [mitochondrion] + 0.31189 Shikimate [chloroplast] + 0.40478 Guanosine triphosphate [cytosol] + 363.883 Cellulose, 2 repeat units [cytosol] + 0.37141 2-Deoxyguanosine 5-triphosphate [cytosol] + 61.8204 Asparagine [cytosol] + 779.97 Malonyl-acyl-carrier-protein [chloroplast] + 2.27742 Maltose [cytosol] + 15.0859 Tryptophan [cytosol] + 0.61307 Uridine triphosphate [cytosol] + 142.422 Leucine [cytosol] + 103.376 Glutamate [cytosol] + 14.6073 Ornithine [chloroplast] + 29.8197 Histidine [cytosol] + 38.112 Malate [mitochondrion] + 45.7267 Glutamine [cytosol] + 0.15305 GABA, 4-Aminobutyrate [cytosol] + 77.5839 Fumarate [mitochondrion] + 59.6508 Phenylalanine [cytosol] + 45.3982 Sucrose [cytosol] + 131.213 Valine [cytosol] + 1.15818 Trehalose [cytosol] + 0.68091 2-Deoxyadenosine 5-triphosphate [cytosol] + 227.347 Starch, X+2 glucose units [chloroplast] + 132.782 Serine [cytosol] + 125.429 Threonine [cytosol] + 14.7742 Fructose [cytosol] + 30.3798 Methionine [cytosol] + 0.49638 Cytidine triphosphate [cytosol] + 245.77 Glycine [cytosol] + 42.3346 Tyrosine [cytosol] + 207.461 Alanine [cytosol] + 96.8832 Proline [cytosol] + 0.40366 2-Deoxycytidine 5-triphosphate [cytosol] + 80.5717 Isoleucine [cytosol] + 0.69281 2-Deoxythymidine 5-triphosphate [cytosol] + 5.53164 Urea [mitochondrion] + 0.58559 ATP [cytosol] + 92.8976 Lysine [cytosol] + 90.6841 Aspartate [cytosol] + 64.1977 Arginine [cytosol] -> 2673.89 H+, proton [chloroplast] + 779.97 Acyl-carrier protein [chloroplast] | several | - | - | - Closed in the default model.
Bio_NLim: Nitrogen limiting biomass | 47.3624 Cysteine [cytosol] + 23.5392 Glucose [cytosol] + 1.62992 Succinate [mitochondrion] + 0.19059 Shikimate [chloroplast] + 0.42916 Guanosine triphosphate [cytosol] + 363.883 Cellulose, 2 repeat units [cytosol] + 0.39378 2-Deoxyguanosine 5-triphosphate [cytosol] + 110.85 Asparagine [cytosol] + 826.957 Malonyl-acyl-carrier-protein [chloroplast] + 5.37965 Maltose [cytosol] + 26.6481 Tryptophan [cytosol] + 0.65 Uridine triphosphate [cytosol] + 241.743 Leucine [cytosol] + 176.895 Glutamate [cytosol] + 9.64682 Ornithine [chloroplast] + 50.5994 Histidine [cytosol] + 10.8986 Malate [mitochondrion] + 84.1204 Glutamine [cytosol] + 0.58323 GABA, 4-Aminobutyrate [cytosol] + 11.5874 Fumarate [mitochondrion] + 101.656 Phenylalanine [cytosol] + 87.0151 Sucrose [cytosol] + 222.618 Valine [cytosol] + 2.82436 Trehalose [cytosol] + 0.72193 2-Deoxyadenosine 5-triphosphate [cytosol] + 335.543 Starch, X+2 glucose units [chloroplast] + 224.023 Serine [cytosol] + 204.616 Threonine [cytosol] + 10.6691 Fructose [cytosol] + 51.8182 Methionine [cytosol] + 0.52628 Cytidine triphosphate [cytosol] + 415.158 Glycine [cytosol] + 71.7365 Tyrosine [cytosol] + 351.016 Alanine [cytosol] + 164.003 Proline [cytosol] + 0.42798 2-Deoxycytidine 5-triphosphate [cytosol] + 136.842 Isoleucine [cytosol] + 0.73455 2-Deoxythymidine 5-triphosphate [cytosol] + 10.3653 Urea [mitochondrion] + 0.62086 ATP [cytosol] + 159.107 Lysine [cytosol] + 154.489 Aspartate [cytosol] + 142.535 Arginine [cytosol] -> 5581.92 H+, proton [chloroplast] + 826.957 Acyl-carrier protein [chloroplast] | several | - | - | -
Bio_opt: Light limiting biomass | 31.1176 Cysteine [cytosol] + 18.4787 Glucose [cytosol] + 0.98709 Succinate [mitochondrion] + 0.37924 Shikimate [chloroplast] + 0.40478 Guanosine triphosphate [cytosol] + 363.883 Cellulose, 2 repeat units [cytosol] + 0.37141 2-Deoxyguanosine 5-triphosphate [cytosol] + 70.5431 Asparagine [cytosol] + 779.97 Malonyl-acyl-carrier-protein [chloroplast] + 2.60958 Maltose [cytosol] + 16.871 Tryptophan [cytosol] + 0.61307 Uridine triphosphate [cytosol] + 158.771 Leucine [cytosol] + 116.394 Glutamate [cytosol] + 1.58654 Ornithine [chloroplast] + 33.2443 Histidine [cytosol] + 50.9964 Malate [mitochondrion] + 51.2643 Glutamine [cytosol] + 0.09401 GABA, 4-Aminobutyrate [cytosol] + 67.2073 Fumarate [mitochondrion] + 66.6617 Phenylalanine [cytosol] + 30.6684 Sucrose [cytosol] + 146.269 Valine [cytosol] + 0.57736 Trehalose [cytosol] + 0.68091 2-Deoxyadenosine 5-triphosphate [cytosol] + 294.862 Starch, X+2 glucose units [chloroplast] + 147.499 Serine [cytosol] + 136.683 Threonine [cytosol] + 12.0349 Fructose [cytosol] + 33.615 Methionine [cytosol] + 0.49638 Cytidine triphosphate [cytosol] + 273.483 Glycine [cytosol] + 47.0292 Tyrosine [cytosol] + 230.671 Alanine [cytosol] + 108.037 Proline [cytosol] + 0.40366 2-Deoxycytidine 5-triphosphate [cytosol] + 89.8269 Isoleucine [cytosol] + 0.69281 2-Deoxythymidine 5-triphosphate [cytosol] + 2.84043 Urea [mitochondrion] + 0.58559 ATP [cytosol] + 103.594 Lysine [cytosol] + 101.038 Aspartate [cytosol] + 74.6825 Arginine [cytosol] -> 3125.54 H+, proton [chloroplast] + 779.97 Acyl-carrier protein [chloroplast] | several | - | - | - Closed in the default model.